Reactions with no subsystem in an organism or community that the file does not name (part 100 of 174)
Subsystem of irreversible_cochliobolus_maize_leaf_community (niazchebuet/mazie_CH), a genome-scale metabolic model of an organism or community that the file does not name. It holds 3767 reactions and 3447 genes.

2410. L-Serine hydro-lyase (adding homocysteine) (rev) (R04942[q]_REV)
   L-Selenocystathionine + H2O -> L-Serine + Selenohomocysteine  (q)
   Genes: GRMZM2G082185

2411. R05883[q]
   Protein Dithiol + 2-C-Methyl-D-Erythritol 2,4-Cyclodiphosphate -> Protein Disulfide + 1-Hydroxy-2-Methyl-2-Butenyl 4-Diphosphate + H2O  (q)
   Genes: GRMZM2G137409

2412. carotenoid psi-end group lyase (decyclizing) (R06960[p])
   All-Trans-Neurosporene -> Alpha-Zeacarotene  (compartment p)
   Genes: GRMZM2G062151 or AC209987.4_FG002 or GRMZM2G062151 or GRMZM2G075161 or GRMZM2G062151 or GRMZM2G159353 or GRMZM2G062151 or GRMZM2G470442 or GRMZM2G062151 or GRMZM2G143235 or GRMZM2G062151 or GRMZM2G103773 or GRMZM2G062151 or GRMZM2G140915 or GRMZM2G062151 or GRMZM2G058925 or GRMZM2G062151 or GRMZM2G015542 or GRMZM2G062151 or GRMZM2G013956 or GRMZM2G062151 or GRMZM2G431288 or GRMZM2G062151 or GRMZM2G013357 or GRMZM2G062151 or GRMZM2G057086 or GRMZM2G062151 or GRMZM2G012391 or GRMZM2G062151 or GRMZM2G167986 or GRMZM2G062151 or GRMZM2G013082 or GRMZM2G062151 or GRMZM2G070109 or GRMZM2G062151 or GRMZM2G350020 or GRMZM2G062151 or AC205536.3_FG003 or GRMZM2G062151 or GRMZM2G004161 or GRMZM2G062151 or GRMZM2G078373 or GRMZM2G062151 or AC210173.4_FG005 or GRMZM2G062151 or GRMZM2G012966 or AC209987.4_FG002 or GRMZM2G075161 or AC209987.4_FG002 or GRMZM2G159353 or AC209987.4_FG002 or GRMZM2G470442 or AC209987.4_FG002 or GRMZM2G143235 or AC209987.4_FG002 or GRMZM2G103773 or AC209987.4_FG002 or GRMZM2G140915 or AC209987.4_FG002 or GRMZM2G058925 or AC209987.4_FG002 or GRMZM2G015542 or AC209987.4_FG002 or GRMZM2G013956 or AC209987.4_FG002 or GRMZM2G431288 or AC209987.4_FG002 or GRMZM2G013357 or AC209987.4_FG002 or GRMZM2G057086 or AC209987.4_FG002 or GRMZM2G012391 or AC209987.4_FG002 or GRMZM2G167986 or AC209987.4_FG002 or GRMZM2G013082 or AC209987.4_FG002 or GRMZM2G070109 or AC209987.4_FG002 or GRMZM2G350020 or AC209987.4_FG002 or AC205536.3_FG003 or AC209987.4_FG002 or GRMZM2G004161 or AC209987.4_FG002 or GRMZM2G078373 or AC209987.4_FG002 or AC210173.4_FG005 or AC209987.4_FG002 or GRMZM2G012966 or GRMZM2G075161 or GRMZM2G159353 or GRMZM2G075161 or GRMZM2G470442 or GRMZM2G075161 or GRMZM2G143235 or GRMZM2G075161 or GRMZM2G103773 or GRMZM2G075161 or GRMZM2G140915 or GRMZM2G075161 or GRMZM2G058925 or GRMZM2G075161 or GRMZM2G015542 or GRMZM2G075161 or GRMZM2G013956 or GRMZM2G075161 or GRMZM2G431288 or GRMZM2G075161 or GRMZM2G013357 or GRMZM2G075161 or GRMZM2G057086 or GRMZM2G075161 or GRMZM2G012391 or GRMZM2G075161 or GRMZM2G167986 or GRMZM2G075161 or GRMZM2G013082 or GRMZM2G075161 or GRMZM2G070109 or GRMZM2G075161 or GRMZM2G350020 or GRMZM2G075161 or AC205536.3_FG003 or GRMZM2G075161 or GRMZM2G004161 or GRMZM2G075161 or GRMZM2G078373 or GRMZM2G075161 or AC210173.4_FG005 or GRMZM2G075161 or GRMZM2G012966 or GRMZM2G159353 or GRMZM2G470442 or GRMZM2G159353 or GRMZM2G143235 or GRMZM2G159353 or GRMZM2G103773 or GRMZM2G159353 or GRMZM2G140915 or GRMZM2G159353 or GRMZM2G058925 or GRMZM2G159353 or GRMZM2G015542 or GRMZM2G159353 or GRMZM2G013956 or GRMZM2G159353 or GRMZM2G431288 or GRMZM2G159353 or GRMZM2G013357 or GRMZM2G159353 or GRMZM2G057086 or GRMZM2G159353 or GRMZM2G012391 or GRMZM2G159353 or GRMZM2G167986 or GRMZM2G159353 or GRMZM2G013082 or GRMZM2G159353 or GRMZM2G070109 or GRMZM2G159353 or GRMZM2G350020 or GRMZM2G159353 or AC205536.3_FG003 or GRMZM2G159353 or GRMZM2G004161 or GRMZM2G159353 or GRMZM2G078373 or GRMZM2G159353 or AC210173.4_FG005 or GRMZM2G159353 or GRMZM2G012966 or GRMZM2G470442 or GRMZM2G143235 or GRMZM2G470442 or GRMZM2G103773 or GRMZM2G470442 or GRMZM2G140915 or GRMZM2G470442 or GRMZM2G058925 or GRMZM2G470442 or GRMZM2G015542 or GRMZM2G470442 or GRMZM2G013956 or GRMZM2G470442 or GRMZM2G431288 or GRMZM2G470442 or GRMZM2G013357 or GRMZM2G470442 or GRMZM2G057086 or GRMZM2G470442 or GRMZM2G012391 or GRMZM2G470442 or GRMZM2G167986 or GRMZM2G470442 or GRMZM2G013082 or GRMZM2G470442 or GRMZM2G070109 or GRMZM2G470442 or GRMZM2G350020 or GRMZM2G470442 or AC205536.3_FG003 or GRMZM2G470442 or GRMZM2G004161 or GRMZM2G470442 or GRMZM2G078373 or GRMZM2G470442 or AC210173.4_FG005 or GRMZM2G470442 or GRMZM2G012966 or GRMZM2G143235 or GRMZM2G103773 or GRMZM2G143235 or GRMZM2G140915 or GRMZM2G143235 or GRMZM2G058925 or GRMZM2G143235 or GRMZM2G015542 or GRMZM2G143235 or GRMZM2G013956 or GRMZM2G143235 or GRMZM2G431288 or GRMZM2G143235 or GRMZM2G013357 or GRMZM2G143235 or GRMZM2G057086 or GRMZM2G143235 or GRMZM2G012391 or GRMZM2G143235 or GRMZM2G167986 or GRMZM2G143235 or GRMZM2G013082 or GRMZM2G143235 or GRMZM2G070109 or GRMZM2G143235 or GRMZM2G350020 or GRMZM2G143235 or AC205536.3_FG003 or GRMZM2G143235 or GRMZM2G004161 or GRMZM2G143235 or GRMZM2G078373 or GRMZM2G143235 or AC210173.4_FG005 or GRMZM2G143235 or GRMZM2G012966 or GRMZM2G103773 or GRMZM2G140915 or GRMZM2G103773 or GRMZM2G058925 or GRMZM2G103773 or GRMZM2G015542 or GRMZM2G103773 or GRMZM2G013956 or GRMZM2G103773 or GRMZM2G431288 or GRMZM2G103773 or GRMZM2G013357 or GRMZM2G103773 or GRMZM2G057086 or GRMZM2G103773 or GRMZM2G012391 or GRMZM2G103773 or GRMZM2G167986 or GRMZM2G103773 or GRMZM2G013082 or GRMZM2G103773 or GRMZM2G070109 or GRMZM2G103773 or GRMZM2G350020 or GRMZM2G103773 or AC205536.3_FG003 or GRMZM2G103773 or GRMZM2G004161 or GRMZM2G103773 or GRMZM2G078373 or GRMZM2G103773 or AC210173.4_FG005 or GRMZM2G103773 or GRMZM2G012966 or GRMZM2G140915 or GRMZM2G058925 or GRMZM2G140915 or GRMZM2G015542 or GRMZM2G140915 or GRMZM2G013956 or GRMZM2G140915 or GRMZM2G431288 or GRMZM2G140915 or GRMZM2G013357 or GRMZM2G140915 or GRMZM2G057086 or GRMZM2G140915 or GRMZM2G012391 or GRMZM2G140915 or GRMZM2G167986 or GRMZM2G140915 or GRMZM2G013082 or GRMZM2G140915 or GRMZM2G070109 or GRMZM2G140915 or GRMZM2G350020 or GRMZM2G140915 or AC205536.3_FG003 or GRMZM2G140915 or GRMZM2G004161 or GRMZM2G140915 or GRMZM2G078373 or GRMZM2G140915 or AC210173.4_FG005 or GRMZM2G140915 or GRMZM2G012966 or GRMZM2G058925 or GRMZM2G015542 or GRMZM2G058925 or GRMZM2G013956 or GRMZM2G058925 or GRMZM2G431288 or GRMZM2G058925 or GRMZM2G013357 or GRMZM2G058925 or GRMZM2G057086 or GRMZM2G058925 or GRMZM2G012391 or GRMZM2G058925 or GRMZM2G167986 or GRMZM2G058925 or GRMZM2G013082 or GRMZM2G058925 or GRMZM2G070109 or GRMZM2G058925 or GRMZM2G350020 or GRMZM2G058925 or AC205536.3_FG003 or GRMZM2G058925 or GRMZM2G004161 or GRMZM2G058925 or GRMZM2G078373 or GRMZM2G058925 or AC210173.4_FG005 or GRMZM2G058925 or GRMZM2G012966 or GRMZM2G015542 or GRMZM2G013956 or GRMZM2G015542 or GRMZM2G431288 or GRMZM2G015542 or GRMZM2G013357 or GRMZM2G015542 or GRMZM2G057086 or GRMZM2G015542 or GRMZM2G012391 or GRMZM2G015542 or GRMZM2G167986 or GRMZM2G015542 or GRMZM2G013082 or GRMZM2G015542 or GRMZM2G070109 or GRMZM2G015542 or GRMZM2G350020 or GRMZM2G015542 or AC205536.3_FG003 or GRMZM2G015542 or GRMZM2G004161 or GRMZM2G015542 or GRMZM2G078373 or GRMZM2G015542 or AC210173.4_FG005 or GRMZM2G015542 or GRMZM2G012966 or GRMZM2G013956 or GRMZM2G431288 or GRMZM2G013956 or GRMZM2G013357 or GRMZM2G013956 or GRMZM2G057086 or GRMZM2G013956 or GRMZM2G012391 or GRMZM2G013956 or GRMZM2G167986 or GRMZM2G013956 or GRMZM2G013082 or GRMZM2G013956 or GRMZM2G070109 or GRMZM2G013956 or GRMZM2G350020 or GRMZM2G013956 or AC205536.3_FG003 or GRMZM2G013956 or GRMZM2G004161 or GRMZM2G013956 or GRMZM2G078373 or GRMZM2G013956 or AC210173.4_FG005 or GRMZM2G013956 or GRMZM2G012966 or GRMZM2G431288 or GRMZM2G013357 or GRMZM2G431288 or GRMZM2G057086 or GRMZM2G431288 or GRMZM2G012391 or GRMZM2G431288 or GRMZM2G167986 or GRMZM2G431288 or GRMZM2G013082 or GRMZM2G431288 or GRMZM2G070109 or GRMZM2G431288 or GRMZM2G350020 or GRMZM2G431288 or AC205536.3_FG003 or GRMZM2G431288 or GRMZM2G004161 or GRMZM2G431288 or GRMZM2G078373 or GRMZM2G431288 or AC210173.4_FG005 or GRMZM2G431288 or GRMZM2G012966 or GRMZM2G013357 or GRMZM2G057086 or GRMZM2G013357 or GRMZM2G012391 or GRMZM2G013357 or GRMZM2G167986 or GRMZM2G013357 or GRMZM2G013082 or GRMZM2G013357 or GRMZM2G070109 or GRMZM2G013357 or GRMZM2G350020 or GRMZM2G013357 or AC205536.3_FG003 or GRMZM2G013357 or GRMZM2G004161 or GRMZM2G013357 or GRMZM2G078373 or GRMZM2G013357 or AC210173.4_FG005 or GRMZM2G013357 or GRMZM2G012966 or GRMZM2G057086 or GRMZM2G012391 or GRMZM2G057086 or GRMZM2G167986 or GRMZM2G057086 or GRMZM2G013082 or GRMZM2G057086 or GRMZM2G070109 or GRMZM2G057086 or GRMZM2G350020 or GRMZM2G057086 or AC205536.3_FG003 or GRMZM2G057086 or GRMZM2G004161 or GRMZM2G057086 or GRMZM2G078373 or GRMZM2G057086 or AC210173.4_FG005 or GRMZM2G057086 or GRMZM2G012966 or GRMZM2G012391 or GRMZM2G167986 or GRMZM2G012391 or GRMZM2G013082 or GRMZM2G012391 or GRMZM2G070109 or GRMZM2G012391 or GRMZM2G350020 or GRMZM2G012391 or AC205536.3_FG003 or GRMZM2G012391 or GRMZM2G004161 or GRMZM2G012391 or GRMZM2G078373 or GRMZM2G012391 or AC210173.4_FG005 or GRMZM2G012391 or GRMZM2G012966 or GRMZM2G167986 or GRMZM2G013082 or GRMZM2G167986 or GRMZM2G070109 or GRMZM2G167986 or GRMZM2G350020 or GRMZM2G167986 or AC205536.3_FG003 or GRMZM2G167986 or GRMZM2G004161 or GRMZM2G167986 or GRMZM2G078373 or GRMZM2G167986 or AC210173.4_FG005 or GRMZM2G167986 or GRMZM2G012966 or GRMZM2G013082 or GRMZM2G070109 or GRMZM2G013082 or GRMZM2G350020 or GRMZM2G013082 or AC205536.3_FG003 or GRMZM2G013082 or GRMZM2G004161 or GRMZM2G013082 or GRMZM2G078373 or GRMZM2G013082 or AC210173.4_FG005 or GRMZM2G013082 or GRMZM2G012966 or GRMZM2G070109 or GRMZM2G350020 or GRMZM2G070109 or AC205536.3_FG003 or GRMZM2G070109 or GRMZM2G004161 or GRMZM2G070109 or GRMZM2G078373 or GRMZM2G070109 or AC210173.4_FG005 or GRMZM2G070109 or GRMZM2G012966 or GRMZM2G350020 or AC205536.3_FG003 or GRMZM2G350020 or GRMZM2G004161 or GRMZM2G350020 or GRMZM2G078373 or GRMZM2G350020 or AC210173.4_FG005 or GRMZM2G350020 or GRMZM2G012966 or AC205536.3_FG003 or GRMZM2G004161 or AC205536.3_FG003 or GRMZM2G078373 or AC205536.3_FG003 or AC210173.4_FG005 or AC205536.3_FG003 or GRMZM2G012966 or GRMZM2G004161 or GRMZM2G078373 or GRMZM2G004161 or AC210173.4_FG005 or GRMZM2G004161 or GRMZM2G012966 or GRMZM2G078373 or AC210173.4_FG005 or GRMZM2G078373 or GRMZM2G012966 or AC210173.4_FG005 or GRMZM2G012966

2413. rxn04770 (R06961[p])
   Alpha-Zeacarotene -> Delta-Carotene  (compartment p)
   Genes: GRMZM2G454952

2414. carotenoid psi-end group lyase (decyclizing) (R06960[q])
   All-Trans-Neurosporene -> Alpha-Zeacarotene  (q)
   Genes: GRMZM2G062151 or AC209987.4_FG002 or GRMZM2G062151 or GRMZM2G075161 or GRMZM2G062151 or GRMZM2G159353 or GRMZM2G062151 or GRMZM2G470442 or GRMZM2G062151 or GRMZM2G143235 or GRMZM2G062151 or GRMZM2G103773 or GRMZM2G062151 or GRMZM2G140915 or GRMZM2G062151 or GRMZM2G058925 or GRMZM2G062151 or GRMZM2G015542 or GRMZM2G062151 or GRMZM2G013956 or GRMZM2G062151 or GRMZM2G431288 or GRMZM2G062151 or GRMZM2G013357 or GRMZM2G062151 or GRMZM2G057086 or GRMZM2G062151 or GRMZM2G012391 or GRMZM2G062151 or GRMZM2G167986 or GRMZM2G062151 or GRMZM2G013082 or GRMZM2G062151 or GRMZM2G070109 or GRMZM2G062151 or GRMZM2G350020 or GRMZM2G062151 or AC205536.3_FG003 or GRMZM2G062151 or GRMZM2G004161 or GRMZM2G062151 or GRMZM2G078373 or GRMZM2G062151 or AC210173.4_FG005 or GRMZM2G062151 or GRMZM2G012966 or AC209987.4_FG002 or GRMZM2G075161 or AC209987.4_FG002 or GRMZM2G159353 or AC209987.4_FG002 or GRMZM2G470442 or AC209987.4_FG002 or GRMZM2G143235 or AC209987.4_FG002 or GRMZM2G103773 or AC209987.4_FG002 or GRMZM2G140915 or AC209987.4_FG002 or GRMZM2G058925 or AC209987.4_FG002 or GRMZM2G015542 or AC209987.4_FG002 or GRMZM2G013956 or AC209987.4_FG002 or GRMZM2G431288 or AC209987.4_FG002 or GRMZM2G013357 or AC209987.4_FG002 or GRMZM2G057086 or AC209987.4_FG002 or GRMZM2G012391 or AC209987.4_FG002 or GRMZM2G167986 or AC209987.4_FG002 or GRMZM2G013082 or AC209987.4_FG002 or GRMZM2G070109 or AC209987.4_FG002 or GRMZM2G350020 or AC209987.4_FG002 or AC205536.3_FG003 or AC209987.4_FG002 or GRMZM2G004161 or AC209987.4_FG002 or GRMZM2G078373 or AC209987.4_FG002 or AC210173.4_FG005 or AC209987.4_FG002 or GRMZM2G012966 or GRMZM2G075161 or GRMZM2G159353 or GRMZM2G075161 or GRMZM2G470442 or GRMZM2G075161 or GRMZM2G143235 or GRMZM2G075161 or GRMZM2G103773 or GRMZM2G075161 or GRMZM2G140915 or GRMZM2G075161 or GRMZM2G058925 or GRMZM2G075161 or GRMZM2G015542 or GRMZM2G075161 or GRMZM2G013956 or GRMZM2G075161 or GRMZM2G431288 or GRMZM2G075161 or GRMZM2G013357 or GRMZM2G075161 or GRMZM2G057086 or GRMZM2G075161 or GRMZM2G012391 or GRMZM2G075161 or GRMZM2G167986 or GRMZM2G075161 or GRMZM2G013082 or GRMZM2G075161 or GRMZM2G070109 or GRMZM2G075161 or GRMZM2G350020 or GRMZM2G075161 or AC205536.3_FG003 or GRMZM2G075161 or GRMZM2G004161 or GRMZM2G075161 or GRMZM2G078373 or GRMZM2G075161 or AC210173.4_FG005 or GRMZM2G075161 or GRMZM2G012966 or GRMZM2G159353 or GRMZM2G470442 or GRMZM2G159353 or GRMZM2G143235 or GRMZM2G159353 or GRMZM2G103773 or GRMZM2G159353 or GRMZM2G140915 or GRMZM2G159353 or GRMZM2G058925 or GRMZM2G159353 or GRMZM2G015542 or GRMZM2G159353 or GRMZM2G013956 or GRMZM2G159353 or GRMZM2G431288 or GRMZM2G159353 or GRMZM2G013357 or GRMZM2G159353 or GRMZM2G057086 or GRMZM2G159353 or GRMZM2G012391 or GRMZM2G159353 or GRMZM2G167986 or GRMZM2G159353 or GRMZM2G013082 or GRMZM2G159353 or GRMZM2G070109 or GRMZM2G159353 or GRMZM2G350020 or GRMZM2G159353 or AC205536.3_FG003 or GRMZM2G159353 or GRMZM2G004161 or GRMZM2G159353 or GRMZM2G078373 or GRMZM2G159353 or AC210173.4_FG005 or GRMZM2G159353 or GRMZM2G012966 or GRMZM2G470442 or GRMZM2G143235 or GRMZM2G470442 or GRMZM2G103773 or GRMZM2G470442 or GRMZM2G140915 or GRMZM2G470442 or GRMZM2G058925 or GRMZM2G470442 or GRMZM2G015542 or GRMZM2G470442 or GRMZM2G013956 or GRMZM2G470442 or GRMZM2G431288 or GRMZM2G470442 or GRMZM2G013357 or GRMZM2G470442 or GRMZM2G057086 or GRMZM2G470442 or GRMZM2G012391 or GRMZM2G470442 or GRMZM2G167986 or GRMZM2G470442 or GRMZM2G013082 or GRMZM2G470442 or GRMZM2G070109 or GRMZM2G470442 or GRMZM2G350020 or GRMZM2G470442 or AC205536.3_FG003 or GRMZM2G470442 or GRMZM2G004161 or GRMZM2G470442 or GRMZM2G078373 or GRMZM2G470442 or AC210173.4_FG005 or GRMZM2G470442 or GRMZM2G012966 or GRMZM2G143235 or GRMZM2G103773 or GRMZM2G143235 or GRMZM2G140915 or GRMZM2G143235 or GRMZM2G058925 or GRMZM2G143235 or GRMZM2G015542 or GRMZM2G143235 or GRMZM2G013956 or GRMZM2G143235 or GRMZM2G431288 or GRMZM2G143235 or GRMZM2G013357 or GRMZM2G143235 or GRMZM2G057086 or GRMZM2G143235 or GRMZM2G012391 or GRMZM2G143235 or GRMZM2G167986 or GRMZM2G143235 or GRMZM2G013082 or GRMZM2G143235 or GRMZM2G070109 or GRMZM2G143235 or GRMZM2G350020 or GRMZM2G143235 or AC205536.3_FG003 or GRMZM2G143235 or GRMZM2G004161 or GRMZM2G143235 or GRMZM2G078373 or GRMZM2G143235 or AC210173.4_FG005 or GRMZM2G143235 or GRMZM2G012966 or GRMZM2G103773 or GRMZM2G140915 or GRMZM2G103773 or GRMZM2G058925 or GRMZM2G103773 or GRMZM2G015542 or GRMZM2G103773 or GRMZM2G013956 or GRMZM2G103773 or GRMZM2G431288 or GRMZM2G103773 or GRMZM2G013357 or GRMZM2G103773 or GRMZM2G057086 or GRMZM2G103773 or GRMZM2G012391 or GRMZM2G103773 or GRMZM2G167986 or GRMZM2G103773 or GRMZM2G013082 or GRMZM2G103773 or GRMZM2G070109 or GRMZM2G103773 or GRMZM2G350020 or GRMZM2G103773 or AC205536.3_FG003 or GRMZM2G103773 or GRMZM2G004161 or GRMZM2G103773 or GRMZM2G078373 or GRMZM2G103773 or AC210173.4_FG005 or GRMZM2G103773 or GRMZM2G012966 or GRMZM2G140915 or GRMZM2G058925 or GRMZM2G140915 or GRMZM2G015542 or GRMZM2G140915 or GRMZM2G013956 or GRMZM2G140915 or GRMZM2G431288 or GRMZM2G140915 or GRMZM2G013357 or GRMZM2G140915 or GRMZM2G057086 or GRMZM2G140915 or GRMZM2G012391 or GRMZM2G140915 or GRMZM2G167986 or GRMZM2G140915 or GRMZM2G013082 or GRMZM2G140915 or GRMZM2G070109 or GRMZM2G140915 or GRMZM2G350020 or GRMZM2G140915 or AC205536.3_FG003 or GRMZM2G140915 or GRMZM2G004161 or GRMZM2G140915 or GRMZM2G078373 or GRMZM2G140915 or AC210173.4_FG005 or GRMZM2G140915 or GRMZM2G012966 or GRMZM2G058925 or GRMZM2G015542 or GRMZM2G058925 or GRMZM2G013956 or GRMZM2G058925 or GRMZM2G431288 or GRMZM2G058925 or GRMZM2G013357 or GRMZM2G058925 or GRMZM2G057086 or GRMZM2G058925 or GRMZM2G012391 or GRMZM2G058925 or GRMZM2G167986 or GRMZM2G058925 or GRMZM2G013082 or GRMZM2G058925 or GRMZM2G070109 or GRMZM2G058925 or GRMZM2G350020 or GRMZM2G058925 or AC205536.3_FG003 or GRMZM2G058925 or GRMZM2G004161 or GRMZM2G058925 or GRMZM2G078373 or GRMZM2G058925 or AC210173.4_FG005 or GRMZM2G058925 or GRMZM2G012966 or GRMZM2G015542 or GRMZM2G013956 or GRMZM2G015542 or GRMZM2G431288 or GRMZM2G015542 or GRMZM2G013357 or GRMZM2G015542 or GRMZM2G057086 or GRMZM2G015542 or GRMZM2G012391 or GRMZM2G015542 or GRMZM2G167986 or GRMZM2G015542 or GRMZM2G013082 or GRMZM2G015542 or GRMZM2G070109 or GRMZM2G015542 or GRMZM2G350020 or GRMZM2G015542 or AC205536.3_FG003 or GRMZM2G015542 or GRMZM2G004161 or GRMZM2G015542 or GRMZM2G078373 or GRMZM2G015542 or AC210173.4_FG005 or GRMZM2G015542 or GRMZM2G012966 or GRMZM2G013956 or GRMZM2G431288 or GRMZM2G013956 or GRMZM2G013357 or GRMZM2G013956 or GRMZM2G057086 or GRMZM2G013956 or GRMZM2G012391 or GRMZM2G013956 or GRMZM2G167986 or GRMZM2G013956 or GRMZM2G013082 or GRMZM2G013956 or GRMZM2G070109 or GRMZM2G013956 or GRMZM2G350020 or GRMZM2G013956 or AC205536.3_FG003 or GRMZM2G013956 or GRMZM2G004161 or GRMZM2G013956 or GRMZM2G078373 or GRMZM2G013956 or AC210173.4_FG005 or GRMZM2G013956 or GRMZM2G012966 or GRMZM2G431288 or GRMZM2G013357 or GRMZM2G431288 or GRMZM2G057086 or GRMZM2G431288 or GRMZM2G012391 or GRMZM2G431288 or GRMZM2G167986 or GRMZM2G431288 or GRMZM2G013082 or GRMZM2G431288 or GRMZM2G070109 or GRMZM2G431288 or GRMZM2G350020 or GRMZM2G431288 or AC205536.3_FG003 or GRMZM2G431288 or GRMZM2G004161 or GRMZM2G431288 or GRMZM2G078373 or GRMZM2G431288 or AC210173.4_FG005 or GRMZM2G431288 or GRMZM2G012966 or GRMZM2G013357 or GRMZM2G057086 or GRMZM2G013357 or GRMZM2G012391 or GRMZM2G013357 or GRMZM2G167986 or GRMZM2G013357 or GRMZM2G013082 or GRMZM2G013357 or GRMZM2G070109 or GRMZM2G013357 or GRMZM2G350020 or GRMZM2G013357 or AC205536.3_FG003 or GRMZM2G013357 or GRMZM2G004161 or GRMZM2G013357 or GRMZM2G078373 or GRMZM2G013357 or AC210173.4_FG005 or GRMZM2G013357 or GRMZM2G012966 or GRMZM2G057086 or GRMZM2G012391 or GRMZM2G057086 or GRMZM2G167986 or GRMZM2G057086 or GRMZM2G013082 or GRMZM2G057086 or GRMZM2G070109 or GRMZM2G057086 or GRMZM2G350020 or GRMZM2G057086 or AC205536.3_FG003 or GRMZM2G057086 or GRMZM2G004161 or GRMZM2G057086 or GRMZM2G078373 or GRMZM2G057086 or AC210173.4_FG005 or GRMZM2G057086 or GRMZM2G012966 or GRMZM2G012391 or GRMZM2G167986 or GRMZM2G012391 or GRMZM2G013082 or GRMZM2G012391 or GRMZM2G070109 or GRMZM2G012391 or GRMZM2G350020 or GRMZM2G012391 or AC205536.3_FG003 or GRMZM2G012391 or GRMZM2G004161 or GRMZM2G012391 or GRMZM2G078373 or GRMZM2G012391 or AC210173.4_FG005 or GRMZM2G012391 or GRMZM2G012966 or GRMZM2G167986 or GRMZM2G013082 or GRMZM2G167986 or GRMZM2G070109 or GRMZM2G167986 or GRMZM2G350020 or GRMZM2G167986 or AC205536.3_FG003 or GRMZM2G167986 or GRMZM2G004161 or GRMZM2G167986 or GRMZM2G078373 or GRMZM2G167986 or AC210173.4_FG005 or GRMZM2G167986 or GRMZM2G012966 or GRMZM2G013082 or GRMZM2G070109 or GRMZM2G013082 or GRMZM2G350020 or GRMZM2G013082 or AC205536.3_FG003 or GRMZM2G013082 or GRMZM2G004161 or GRMZM2G013082 or GRMZM2G078373 or GRMZM2G013082 or AC210173.4_FG005 or GRMZM2G013082 or GRMZM2G012966 or GRMZM2G070109 or GRMZM2G350020 or GRMZM2G070109 or AC205536.3_FG003 or GRMZM2G070109 or GRMZM2G004161 or GRMZM2G070109 or GRMZM2G078373 or GRMZM2G070109 or AC210173.4_FG005 or GRMZM2G070109 or GRMZM2G012966 or GRMZM2G350020 or AC205536.3_FG003 or GRMZM2G350020 or GRMZM2G004161 or GRMZM2G350020 or GRMZM2G078373 or GRMZM2G350020 or AC210173.4_FG005 or GRMZM2G350020 or GRMZM2G012966 or AC205536.3_FG003 or GRMZM2G004161 or AC205536.3_FG003 or GRMZM2G078373 or AC205536.3_FG003 or AC210173.4_FG005 or AC205536.3_FG003 or GRMZM2G012966 or GRMZM2G004161 or GRMZM2G078373 or GRMZM2G004161 or AC210173.4_FG005 or GRMZM2G004161 or GRMZM2G012966 or GRMZM2G078373 or AC210173.4_FG005 or GRMZM2G078373 or GRMZM2G012966 or AC210173.4_FG005 or GRMZM2G012966

2415. rxn04770 (R06961[q])
   Alpha-Zeacarotene -> Delta-Carotene  (q)
   Genes: GRMZM2G454952

2416. NADH oxygen oxidoreductase (R07171[m])
   NAD + Hydrogen Peroxide -> H+ + NADH + Oxygen  (mitochondrion)
   Genes: GRMZM2G441541

2417. NADPH oxygen oxidoreductase (R07172[c])
   NADP + Hydrogen Peroxide -> Oxygen + H+ + NADPH  (cytosol)
   Genes: GRMZM2G441541

2418. NADPH oxygen oxidoreductase (R07172[m])
   NADP + Hydrogen Peroxide -> H+ + NADPH + Oxygen  (mitochondrion)
   Genes: GRMZM2G441541

2419. NADPH oxygen oxidoreductase (R07172[x])
   H+ + Oxygen + NADPH -> Hydrogen Peroxide + NADP  (compartment x)
   Genes: GRMZM2G441541

2420. NADPH oxygen oxidoreductase (R07172[n])
   NADP + Hydrogen Peroxide -> H+ + NADPH + Oxygen  (nucleus)
   Genes: GRMZM2G441541

2421. R09094 (R09094[x])
   CO2 -> Carboxyl-Group  (compartment x)

2422. R09094 (R09094[q])
   CO2 -> Carboxyl-Group  (q)

2423. ubiquinol O2 oxidoreductase (R09504[p])
   Oxygen + 2 Ubiquinol -> 2 H2O + 2 Ubiquinone  (compartment p)
   Genes: GRMZM2G010555

2424. (2R,3S)-3-isopropylmalate hydro-lyase (2-isopropylmaleate-forming) (R10170[p])
   3-Carboxy-3-Hydroxy-Isocaproate -> (2R,3S)-3-Isopropylmalate  (compartment p)

2425. (2R,3S)-3-isopropylmalate hydro-lyase (2-isopropylmaleate-forming) (R10170[q])
   3-Carboxy-3-Hydroxy-Isocaproate -> (2R,3S)-3-Isopropylmalate  (q)

2426. Adenylate kinase (fwd) (r436_FWD)
   AMP + ATP -> 2 ADP  (cytosol)
   Genes: 229493

2427. Adenylate kinase (rev) (r436_REV)
   2 ADP -> AMP + ATP  (cytosol)
   Genes: 229493

2428. Guanylate kinase (rev) (r442_REV)
   ADP + GDP -> ATP + GMP  (cytosol)
   Genes: 30268

2429. Guanylate kinase (fwd) (r442_FWD)
   ATP + GMP -> ADP + GDP  (cytosol)
   Genes: 30268

2430. Guanylate kinase (fwd) (r450_FWD)
   dATP + GMP -> dADP + GDP  (cytosol)
   Genes: 30268

2431. Adenylate kinase, dAMP kinase (rev) (r438_REV)
   ADP + dADP -> dAMP + ATP  (cytosol)

2432. Adenylate kinase, dAMP kinase (fwd) (r438_FWD)
   dAMP + ATP -> ADP + dADP  (cytosol)

2433. Nucleoside-diphosphate kinase (fwd) (r439_FWD)
   ATP + dADP -> dATP + ADP  (cytosol)
   Genes: 221285

2434. Nucleoside-diphosphate kinase (rev) (r439_REV)
   dATP + ADP -> ATP + dADP  (cytosol)
   Genes: 221285

2435. Guanylate kinase (rev) (r450_REV)
   dADP + GDP -> dATP + GMP  (cytosol)
   Genes: 30268

2436. (rev) (RNBC_165_REV)
   2 Orthophosphate + GMP -> 2 H2O + GTP  (cytosol)
   Genes: 268794

2437. Nucleoside-diphosphate kinase (fwd) (r443_FWD)
   ATP + GDP -> ADP + GTP  (cytosol)
   Genes: 268794 or 221285

2438. Nucleoside-diphosphate kinase (rev) (r443_REV)
   ADP + GTP -> ATP + GDP  (cytosol)
   Genes: 268794 or 221285

2439. AMP nucleosidase (fwd) (r452_FWD)
   AMP + H2O -> Adenine + D-Ribose 5-phosphate  (cytosol)
   Genes: 39806

2440. Cytidylate kinase (fwd) (r485_FWD)
   ADP + UDP -> ATP + UMP  (cytosol)
   Genes: 379182

2441. Nucleoside-diphosphate kinase (fwd) (r487_FWD)
   ATP + UDP -> ADP + UTP  (cytosol)
   Genes: 221285

2442. Cytidylate kinase (rev) (r492_REV)
   CMP + ATP -> ADP + CDP  (cytosol)

2443. Nucleoside-diphosphate kinase (rev) (r490_REV)
   CDP + ATP -> ADP + CTP  (cytosol)
   Genes: 221285

2444. Nucleoside-diphosphate kinase (fwd) (r490_FWD)
   ADP + CTP -> CDP + ATP  (cytosol)
   Genes: 221285

2445. Cytidylate kinase (fwd) (r492_FWD)
   ADP + CDP -> CMP + ATP  (cytosol)

2446. (fwd) (RNBC_165_FWD)
   2 H2O + GTP -> 2 Orthophosphate + GMP  (cytosol)
   Genes: 268794

2447. (fwd) (RNBC_166_FWD)
   2 H2O + ATP -> 2 Orthophosphate + AMP  (cytosol)
   Genes: 268794

2448. (rev) (RNBC_166_REV)
   2 Orthophosphate + AMP -> 2 H2O + ATP  (cytosol)
   Genes: 268794

2449. BSC exchange of NITRATE (rev) (ExBe10_REV)
   -> Nitrate (extracellular)  (extracellular space)
   Genes: GRMZM2G179294 or GRMZM2G163866 or GRMZM2G179294 or GRMZM2G010280 or GRMZM2G179294 or GRMZM2G024808 or GRMZM2G179294 or GRMZM2G163494 or GRMZM2G163866 or GRMZM2G010280 or GRMZM2G163866 or GRMZM2G024808 or GRMZM2G163866 or GRMZM2G163494 or GRMZM2G010280 or GRMZM2G024808 or GRMZM2G010280 or GRMZM2G163494 or GRMZM2G024808 or GRMZM2G163494

2450. BSC exchange of NITRATE (fwd) (ExBe10_FWD)
   Nitrate (extracellular) ->  (extracellular space)
   Genes: GRMZM2G179294 or GRMZM2G163866 or GRMZM2G179294 or GRMZM2G010280 or GRMZM2G179294 or GRMZM2G024808 or GRMZM2G179294 or GRMZM2G163494 or GRMZM2G163866 or GRMZM2G010280 or GRMZM2G163866 or GRMZM2G024808 or GRMZM2G163866 or GRMZM2G163494 or GRMZM2G010280 or GRMZM2G024808 or GRMZM2G010280 or GRMZM2G163494 or GRMZM2G024808 or GRMZM2G163494

2451. (fwd) (MR00731[c]_FWD)
   H2O + NADH -> Nmnh + 2 H+ + AMP  (cytosol)
   Genes: GRMZM2G143165 or GRMZM2G443202

2452. (rev) (MR00731[c]_REV)
   Nmnh + 2 H+ + AMP -> H2O + NADH  (cytosol)
   Genes: GRMZM2G143165 or GRMZM2G443202

2453. (fwd) (MR00731[d]_FWD)
   H2O + NADH -> Nmnh + 2 H+ + AMP  (d)
   Genes: GRMZM2G143165 or GRMZM2G443202

2454. (rev) (MR00731[d]_REV)
   Nmnh + 2 H+ + AMP -> H2O + NADH  (d)
   Genes: GRMZM2G143165 or GRMZM2G443202

2455. (rev) (MR00741[x]_REV)
   NADH -> 2 e- + H+ + NAD  (compartment x)

2456. (fwd) (MR00741[x]_FWD)
   2 e- + H+ + NAD -> NADH  (compartment x)

2457. Reduced ferredoxin dinitrogen oxidoreductase (ATP-hydrolysing) (rev) (R00002[x]_REV)
   8 Oxidized Ferredoxin + 16 ADP + 16 Orthophosphate + 8 e- -> 8 Reduced Ferredoxin + 16 ATP + 16 H2O  (compartment x)

2458. Reduced ferredoxin dinitrogen oxidoreductase (ATP-hydrolysing) (fwd) (R00002[x]_FWD)
   8 Reduced Ferredoxin + 16 ATP + 16 H2O -> 8 Oxidized Ferredoxin + 16 ADP + 16 Orthophosphate + 8 e-  (compartment x)

2459. Adenosine 3',5'-bisphosphate 3'-phosphohydrolase (rev) (R00188[p]_REV)
   Orthophosphate + AMP -> H2O + 3-5-ADP  (compartment p)
   Genes: GRMZM2G088974 or dnp1 or GRMZM2G088974 or GRMZM2G108364 or dnp1 or GRMZM2G108364

2460. Adenosine 3',5'-bisphosphate 3'-phosphohydrolase (rev) (R00188[q]_REV)
   Orthophosphate + AMP -> H2O + 3-5-ADP  (q)
   Genes: GRMZM2G088974 or dnp1 or GRMZM2G088974 or GRMZM2G108364 or dnp1 or GRMZM2G108364

2461. NADH ubiquinone oxidoreductase (fwd) (R02163[m]_FWD)
   Ubiquinol + NAD -> Ubiquinone + H+ + NADH  (mitochondrion)
   Genes: (GRMZM2G051613 and GRMZM2G006085 and GRMZM2G008464 and GRMZM2G097040 and GRMZM2G145854 and GRMZM2G014382 and GRMZM2G115621 and GRMZM2G396397) or GRMZM2G030510 or GRMZM2G172997 or GRMZM2G059556 or GRMZM2G141605 or (GRMZM2G097040 and GRMZM2G006085 and GRMZM2G105207 and GRMZM5G886688 and GRMZM2G008464 and GRMZM2G115621 and GRMZM2G110277 and ndhB and ndhB and ndhB and nad5 and GRMZM5G878308 and GRMZM2G042034 and GRMZM2G383052 and petD and GRMZM2G069061 and GRMZM2G335564 and GRMZM2G450705 and ndhK and ndhF and ndhD and ndhE and ndhG and ndhI and ndhA and ndhH and nad4L and nad9 and nad7 and nad3 and ndhF and GRMZM5G889138 and GRMZM2G051613 and GRMZM2G004172 and GRMZM2G396397 and GRMZM2G024484 and AC195340.3_FGP002 and GRMZM2G145854 and GRMZM2G125668 and GRMZM2G404025 and GRMZM2G475482 and GRMZM2G014382 and GRMZM2G137312 and GRMZM2G070716 and ndhK and GRMZM2G072806) or orf149 or GRMZM5G854065 or GRMZM2G379540 or GRMZM5G870446 or GRMZM2G154667 or GRMZM2G141667 or AC206788.3_FGP015 or GRMZM2G359260 or GRMZM2G075144 or rps12 or nad4 or GRMZM5G887911 or nad6 or GRMZM2G086117 or GRMZM2G114325 or GRMZM2G442129 or GRMZM2G140885 or GRMZM5G896790 or GRMZM2G354804 or GRMZM2G394007 or GRMZM2G004111 or GRMZM2G139296 or GRMZM2G149105 or GRMZM2G443091 or GRMZM2G364366 or GRMZM2G137139 or GRMZM2G313672 or GRMZM2G324083 or GRMZM2G037177 or GRMZM2G070573 or GRMZM2G163468 or GRMZM2G304947 or GRMZM2G173277 or GRMZM2G330213 or GRMZM2G123966 or GRMZM2G358205 or GRMZM2G143651 or GRMZM2G117811 or GRMZM2G112956 or GRMZM2G046924 or GRMZM2G084779 or GRMZM2G444541 or GRMZM5G801031 or GRMZM2G072264 or GRMZM2G087212 or GRMZM2G176216 or GRMZM2G087312 or GRMZM2G172442 or GRMZM2G040209 or GRMZM2G137648 or GRMZM2G018941 or GRMZM2G456603 or GRMZM2G041028 or GRMZM2G481222 or GRMZM2G394607 or GRMZM2G070685 or GRMZM2G175383 or GRMZM2G475437 or GRMZM2G003230 or GRMZM2G132748 or GRMZM2G149414 or GRMZM2G058783 or GRMZM2G126038 or (GRMZM2G097040 and GRMZM2G006085 and GRMZM2G105207 and GRMZM5G886688 and GRMZM2G008464 and GRMZM2G115621 and GRMZM2G110277 and ndhB and ndhH and ndhA and ndhI and ndhG and ndhE and ndhD and ndhF and ndhB and ndhK and ndhB and nad3 and nad7 and nad5 and nad9 and nad4L and ndhF and GRMZM2G004172 and GRMZM2G051613 and GRMZM5G889138 and GRMZM5G878308 and GRMZM2G042034 and GRMZM2G024484 and GRMZM2G396397 and GRMZM2G383052 and petD and GRMZM2G145854 and AC195340.3_FGP002 and GRMZM2G125668 and GRMZM2G069061 and GRMZM2G404025 and GRMZM2G335564 and GRMZM2G475482 and GRMZM2G072806 and GRMZM2G450705 and ndhK and GRMZM2G070716 and GRMZM2G137312 and GRMZM2G014382)

2462. NADH ubiquinone oxidoreductase (rev) (R02163[m]_REV)
   Ubiquinone + H+ + NADH -> Ubiquinol + NAD  (mitochondrion)
   Genes: (GRMZM2G051613 and GRMZM2G006085 and GRMZM2G008464 and GRMZM2G097040 and GRMZM2G145854 and GRMZM2G014382 and GRMZM2G115621 and GRMZM2G396397) or GRMZM2G030510 or GRMZM2G172997 or GRMZM2G059556 or GRMZM2G141605 or (GRMZM2G097040 and GRMZM2G006085 and GRMZM2G105207 and GRMZM5G886688 and GRMZM2G008464 and GRMZM2G115621 and GRMZM2G110277 and ndhB and ndhB and ndhB and nad5 and GRMZM5G878308 and GRMZM2G042034 and GRMZM2G383052 and petD and GRMZM2G069061 and GRMZM2G335564 and GRMZM2G450705 and ndhK and ndhF and ndhD and ndhE and ndhG and ndhI and ndhA and ndhH and nad4L and nad9 and nad7 and nad3 and ndhF and GRMZM5G889138 and GRMZM2G051613 and GRMZM2G004172 and GRMZM2G396397 and GRMZM2G024484 and AC195340.3_FGP002 and GRMZM2G145854 and GRMZM2G125668 and GRMZM2G404025 and GRMZM2G475482 and GRMZM2G014382 and GRMZM2G137312 and GRMZM2G070716 and ndhK and GRMZM2G072806) or orf149 or GRMZM5G854065 or GRMZM2G379540 or GRMZM5G870446 or GRMZM2G154667 or GRMZM2G141667 or AC206788.3_FGP015 or GRMZM2G359260 or GRMZM2G075144 or rps12 or nad4 or GRMZM5G887911 or nad6 or GRMZM2G086117 or GRMZM2G114325 or GRMZM2G442129 or GRMZM2G140885 or GRMZM5G896790 or GRMZM2G354804 or GRMZM2G394007 or GRMZM2G004111 or GRMZM2G139296 or GRMZM2G149105 or GRMZM2G443091 or GRMZM2G364366 or GRMZM2G137139 or GRMZM2G313672 or GRMZM2G324083 or GRMZM2G037177 or GRMZM2G070573 or GRMZM2G163468 or GRMZM2G304947 or GRMZM2G173277 or GRMZM2G330213 or GRMZM2G123966 or GRMZM2G358205 or GRMZM2G143651 or GRMZM2G117811 or GRMZM2G112956 or GRMZM2G046924 or GRMZM2G084779 or GRMZM2G444541 or GRMZM5G801031 or GRMZM2G072264 or GRMZM2G087212 or GRMZM2G176216 or GRMZM2G087312 or GRMZM2G172442 or GRMZM2G040209 or GRMZM2G137648 or GRMZM2G018941 or GRMZM2G456603 or GRMZM2G041028 or GRMZM2G481222 or GRMZM2G394607 or GRMZM2G070685 or GRMZM2G175383 or GRMZM2G475437 or GRMZM2G003230 or GRMZM2G132748 or GRMZM2G149414 or GRMZM2G058783 or GRMZM2G126038 or (GRMZM2G097040 and GRMZM2G006085 and GRMZM2G105207 and GRMZM5G886688 and GRMZM2G008464 and GRMZM2G115621 and GRMZM2G110277 and ndhB and ndhH and ndhA and ndhI and ndhG and ndhE and ndhD and ndhF and ndhB and ndhK and ndhB and nad3 and nad7 and nad5 and nad9 and nad4L and ndhF and GRMZM2G004172 and GRMZM2G051613 and GRMZM5G889138 and GRMZM5G878308 and GRMZM2G042034 and GRMZM2G024484 and GRMZM2G396397 and GRMZM2G383052 and petD and GRMZM2G145854 and AC195340.3_FGP002 and GRMZM2G125668 and GRMZM2G069061 and GRMZM2G404025 and GRMZM2G335564 and GRMZM2G475482 and GRMZM2G072806 and GRMZM2G450705 and ndhK and GRMZM2G070716 and GRMZM2G137312 and GRMZM2G014382)

2463. NADH ubiquinone oxidoreductase (fwd) (R02163[n]_FWD)
   Ubiquinol + NAD -> Ubiquinone + H+ + NADH  (nucleus)
   Genes: (GRMZM2G051613 and GRMZM2G006085 and GRMZM2G008464 and GRMZM2G097040 and GRMZM2G145854 and GRMZM2G014382 and GRMZM2G115621 and GRMZM2G396397) or GRMZM2G030510 or GRMZM2G172997 or GRMZM2G059556 or GRMZM2G141605 or (GRMZM2G097040 and GRMZM2G006085 and GRMZM2G105207 and GRMZM5G886688 and GRMZM2G008464 and GRMZM2G115621 and GRMZM2G110277 and ndhB and ndhB and ndhB and nad5 and GRMZM5G878308 and GRMZM2G042034 and GRMZM2G383052 and petD and GRMZM2G069061 and GRMZM2G335564 and GRMZM2G450705 and ndhK and ndhF and ndhD and ndhE and ndhG and ndhI and ndhA and ndhH and nad4L and nad9 and nad7 and nad3 and ndhF and GRMZM5G889138 and GRMZM2G051613 and GRMZM2G004172 and GRMZM2G396397 and GRMZM2G024484 and AC195340.3_FGP002 and GRMZM2G145854 and GRMZM2G125668 and GRMZM2G404025 and GRMZM2G475482 and GRMZM2G014382 and GRMZM2G137312 and GRMZM2G070716 and ndhK and GRMZM2G072806) or orf149 or GRMZM5G854065 or GRMZM2G379540 or GRMZM5G870446 or GRMZM2G154667 or GRMZM2G141667 or AC206788.3_FGP015 or GRMZM2G359260 or GRMZM2G075144 or rps12 or nad4 or GRMZM5G887911 or nad6 or GRMZM2G086117 or GRMZM2G114325 or GRMZM2G442129 or GRMZM2G140885 or GRMZM5G896790 or GRMZM2G354804 or GRMZM2G394007 or GRMZM2G004111 or GRMZM2G139296 or GRMZM2G149105 or GRMZM2G443091 or GRMZM2G364366 or GRMZM2G137139 or GRMZM2G313672 or GRMZM2G324083 or GRMZM2G037177 or GRMZM2G070573 or GRMZM2G163468 or GRMZM2G304947 or GRMZM2G173277 or GRMZM2G330213 or GRMZM2G123966 or GRMZM2G358205 or GRMZM2G143651 or GRMZM2G117811 or GRMZM2G112956 or GRMZM2G046924 or GRMZM2G084779 or GRMZM2G444541 or GRMZM5G801031 or GRMZM2G072264 or GRMZM2G087212 or GRMZM2G176216 or GRMZM2G087312 or GRMZM2G172442 or GRMZM2G040209 or GRMZM2G137648 or GRMZM2G018941 or GRMZM2G456603 or GRMZM2G041028 or GRMZM2G481222 or GRMZM2G394607 or GRMZM2G070685 or GRMZM2G175383 or GRMZM2G475437 or GRMZM2G003230 or GRMZM2G132748 or GRMZM2G149414 or GRMZM2G058783 or GRMZM2G126038 or (GRMZM2G097040 and GRMZM2G006085 and GRMZM2G105207 and GRMZM5G886688 and GRMZM2G008464 and GRMZM2G115621 and GRMZM2G110277 and ndhB and ndhH and ndhA and ndhI and ndhG and ndhE and ndhD and ndhF and ndhB and ndhK and ndhB and nad3 and nad7 and nad5 and nad9 and nad4L and ndhF and GRMZM2G004172 and GRMZM2G051613 and GRMZM5G889138 and GRMZM5G878308 and GRMZM2G042034 and GRMZM2G024484 and GRMZM2G396397 and GRMZM2G383052 and petD and GRMZM2G145854 and AC195340.3_FGP002 and GRMZM2G125668 and GRMZM2G069061 and GRMZM2G404025 and GRMZM2G335564 and GRMZM2G475482 and GRMZM2G072806 and GRMZM2G450705 and ndhK and GRMZM2G070716 and GRMZM2G137312 and GRMZM2G014382)

2464. NADH ubiquinone oxidoreductase (rev) (R02163[n]_REV)
   Ubiquinone + H+ + NADH -> Ubiquinol + NAD  (nucleus)
   Genes: (GRMZM2G051613 and GRMZM2G006085 and GRMZM2G008464 and GRMZM2G097040 and GRMZM2G145854 and GRMZM2G014382 and GRMZM2G115621 and GRMZM2G396397) or GRMZM2G030510 or GRMZM2G172997 or GRMZM2G059556 or GRMZM2G141605 or (GRMZM2G097040 and GRMZM2G006085 and GRMZM2G105207 and GRMZM5G886688 and GRMZM2G008464 and GRMZM2G115621 and GRMZM2G110277 and ndhB and ndhB and ndhB and nad5 and GRMZM5G878308 and GRMZM2G042034 and GRMZM2G383052 and petD and GRMZM2G069061 and GRMZM2G335564 and GRMZM2G450705 and ndhK and ndhF and ndhD and ndhE and ndhG and ndhI and ndhA and ndhH and nad4L and nad9 and nad7 and nad3 and ndhF and GRMZM5G889138 and GRMZM2G051613 and GRMZM2G004172 and GRMZM2G396397 and GRMZM2G024484 and AC195340.3_FGP002 and GRMZM2G145854 and GRMZM2G125668 and GRMZM2G404025 and GRMZM2G475482 and GRMZM2G014382 and GRMZM2G137312 and GRMZM2G070716 and ndhK and GRMZM2G072806) or orf149 or GRMZM5G854065 or GRMZM2G379540 or GRMZM5G870446 or GRMZM2G154667 or GRMZM2G141667 or AC206788.3_FGP015 or GRMZM2G359260 or GRMZM2G075144 or rps12 or nad4 or GRMZM5G887911 or nad6 or GRMZM2G086117 or GRMZM2G114325 or GRMZM2G442129 or GRMZM2G140885 or GRMZM5G896790 or GRMZM2G354804 or GRMZM2G394007 or GRMZM2G004111 or GRMZM2G139296 or GRMZM2G149105 or GRMZM2G443091 or GRMZM2G364366 or GRMZM2G137139 or GRMZM2G313672 or GRMZM2G324083 or GRMZM2G037177 or GRMZM2G070573 or GRMZM2G163468 or GRMZM2G304947 or GRMZM2G173277 or GRMZM2G330213 or GRMZM2G123966 or GRMZM2G358205 or GRMZM2G143651 or GRMZM2G117811 or GRMZM2G112956 or GRMZM2G046924 or GRMZM2G084779 or GRMZM2G444541 or GRMZM5G801031 or GRMZM2G072264 or GRMZM2G087212 or GRMZM2G176216 or GRMZM2G087312 or GRMZM2G172442 or GRMZM2G040209 or GRMZM2G137648 or GRMZM2G018941 or GRMZM2G456603 or GRMZM2G041028 or GRMZM2G481222 or GRMZM2G394607 or GRMZM2G070685 or GRMZM2G175383 or GRMZM2G475437 or GRMZM2G003230 or GRMZM2G132748 or GRMZM2G149414 or GRMZM2G058783 or GRMZM2G126038 or (GRMZM2G097040 and GRMZM2G006085 and GRMZM2G105207 and GRMZM5G886688 and GRMZM2G008464 and GRMZM2G115621 and GRMZM2G110277 and ndhB and ndhH and ndhA and ndhI and ndhG and ndhE and ndhD and ndhF and ndhB and ndhK and ndhB and nad3 and nad7 and nad5 and nad9 and nad4L and ndhF and GRMZM2G004172 and GRMZM2G051613 and GRMZM5G889138 and GRMZM5G878308 and GRMZM2G042034 and GRMZM2G024484 and GRMZM2G396397 and GRMZM2G383052 and petD and GRMZM2G145854 and AC195340.3_FGP002 and GRMZM2G125668 and GRMZM2G069061 and GRMZM2G404025 and GRMZM2G335564 and GRMZM2G475482 and GRMZM2G072806 and GRMZM2G450705 and ndhK and GRMZM2G070716 and GRMZM2G137312 and GRMZM2G014382)

2465. (rev) (R09094[m]_REV)
   CO2 -> Carboxyl-Group  (mitochondrion)

2466. (rev) (R09094[n]_REV)
   CO2 -> Carboxyl-Group  (nucleus)

2467. Non enzymatic reaction (NE3)
   Oxaloglutarate -> 2-Oxoadipate + CO2  (cytosol)

2468. Cytochrome p450 lanosterol 14A-demethylase (ERG11) (r872)
   Lanosterol + 3 NADPH + 3 Oxygen -> 4,4-Dimethyl-5alpha-cholesta-8,14,24-trien-3beta-ol + Formate + 4 H2O + 3 NADP+  (cytosol)
   Genes: 303731 or 340000 or 408598 or 197442

2469. C-14 sterol reductase (ERG24) (r873)
   4,4-Dimethyl-5alpha-cholesta-8,14,24-trien-3beta-ol + NADPH -> 14-Demethyllanosterol + NADP+  (cytosol)

2470. C-4 sterol methyl oxidase (ERG25) (r874), EC 1.14.13.72
   14-Demethyllanosterol + 3 NADPH + 3 Oxygen -> 4-methylcholesta-8,24-diene-3-ol-4-carboxylate + Intracellular protons + 4 H2O + 3 NADP+  (cytosol)

2471. C-4 sterol decarboxylase (ERG26) (r875), EC 1.1.1.170
   4-methylcholesta-8,24-diene-3-ol-4-carboxylate + Intracellular protons -> 4-methylcholesta-8,24-diene-3-ol + CO2  (cytosol)

2472. C-4 sterol methyl oxidase (ERG25) (r876)
   4-methylcholesta-8,24-diene-3-ol + 3 NADPH + 3 Oxygen -> 3-dehydro-4-carboxyzymosterol + 2 Intracellular protons + 4 H2O + 3 NADP+  (cytosol)